Pathway: Bacterial secretion system - Psychrobacter sp. AntiMn-1
KEGG pathway psya03070
Organism: Psychrobacter sp. AntiMn-1 (Prokaryotes > Bacteria > other Gammaproteobacteria > Psychrobacter)
Derived from the reference map by orthology, which does not show that the pathway is active here.
Class: Environmental Information Processing > Membrane transport

Gram-negative bacteria secrete a wide range of proteins whose functions include biogenesis of organelles, such as pilli and flagella, nutrient acquisition, virulence, and efflux of drugs and other toxins. Six distinct secretion systems have been shown to mediate protein export through the inner and outer membranes of Gram-negative bacteria. These pathways are highly conserved throughout the Gram-negative bacterial species. In Gram-positive bacteria, secreted proteins are commonly translocated across the single membrane by the Sec pathway or the two-arginine (Tat) pathway.

Genes
AOT82_1233: bacterial type II and III secretion system family protein [K02453]
AOT82_1234: hypothetical protein [K02452]
AOT82_1505: type II secretion system (T2SS), F family protein [K02455]
AOT82_1503: hypothetical protein [K02456]
AOT82_76: hypothetical protein [K02458]
AOT82_77: hypothetical protein [K02459]
AOT82_78: hypothetical protein [K02460]
AOT82_165: hypothetical protein [K02461]
AOT82_1512: general secretion pathway protein E [K02454; EC 7.4.2.8]
AOT82_72: general secretion pathway protein E [K02454; EC 7.4.2.8]
AOT82_175: protein-export membrane protein SecD [K03072]
AOT82_174: preprotein translocase subunit SecF [K03074]
AOT82_2180: protein translocase subunit [K03073]
AOT82_1741: protein-export membrane protein [K03075]
AOT82_2469: preprotein translocase subunit SecY [K03076]
AOT82_176: putative membrane protein [K03210]
AOT82_1825: inner membrane protein oxaA [K03217]
AOT82_1487: preprotein translocase subunit SecA [K03070; EC 7.4.2.8]
AOT82_552: cell division protein FtsY [K03110]
AOT82_939: protein-export protein SecB [K03071]
AOT82_2407: signal recognition particle protein [K03106; EC 3.6.5.4]
AOT82_669: sec-independent protein translocase protein [K03116]
AOT82_2046: sec-independent protein translocase protein [K03116]
AOT82_668: sec-independent protein translocase protein [K03117]
AOT82_2045: sec-independent translocase [K03117]
AOT82_667: sec-independent protein translocase protein [K03118]
AOT82_2044: sec-independent protein translocase protein [K03118]
